Path2Models BMID000000142831: Carbon fixation in photosynthetic organisms
Organism: Providencia stuartii (strain MRSN 2154)
20 reactions and 20 genes.
The model assigns no subsystems; reactions are grouped by the KEGG pathway of their KEGG reaction, so a group may be only a fragment of its pathway. Arrows are two-way because the pipeline did not curate directions.

1. D-fructose-1,6-bisphosphate D-glyceraldehyde-3-phosphate-lyase (glycerone-phosphate-forming) (MNXR2184_i), EC 4.1.2.13
   D-fructofuranose 1,6-bisphosphate(4-) <=> D-glyceraldehyde 3-phosphate + glycerone phosphate  (intracellular)
   Genes: S70_01295 or S70_06595

2. D-glyceraldehyde-3-phosphate:NAD+ oxidoreductase (phosphorylating) (MNXR2549_i), EC 1.2.1.12, 1.2.1.13, 1.2.1.59
   H(+) + NADH(2-) + 3-phosphonato-D-glyceroyl phosphate(4-) <=> D-glyceraldehyde 3-phosphate + NAD(+) + phosphate  (intracellular)
   Genes: S70_00740

3. D-glyceraldehyde-3-phosphate aldose-ketose-isomerase (MNXR5115_i), EC 5.3.1.1
   glycerone phosphate <=> D-glyceraldehyde 3-phosphate  (intracellular)
   Genes: S70_11055

4. Sedoheptulose-7-phosphate:D-glyceraldehyde-3-phosphate glycolaldehyde transferase (MNXR56324_i), EC 2.2.1.1
   sedoheptulose 7-phosphate(2-) + D-glyceraldehyde 3-phosphate <=> D-xylulose 5-phosphate(2-) + D-ribose 5-phosphate  (intracellular)
   Genes: S70_06610

5. D-ribose-5-phosphate aldose-ketose-isomerase (MNXR55894_i), EC 5.3.1.20, 5.3.1.6
   D-ribulose 5-phosphate(2-) <=> D-ribose 5-phosphate  (intracellular)
   Genes: S70_03645 or S70_13245

6. D-Ribulose-5-phosphate 3-epimerase (MNXR4653_i), EC 5.1.3.1
   D-xylulose 5-phosphate(2-) <=> D-ribulose 5-phosphate(2-)  (intracellular)
   Genes: S70_10100

7. ATP:D-ribulose-5-phosphate 1-phosphotransferase (MNXR8268_i), EC 2.7.1.19
   H(+) + D-ribulose 1,5-bisphosphate(4-) + ADP <=> D-ribulose 5-phosphate(2-) + ATP  (intracellular)
   Genes: S70_08760

8. D-Fructose 6-phosphate:D-glyceraldehyde-3-phosphate glycolaldehyde transferase (MNXR35646_i), EC 2.2.1.1
   D-xylulose 5-phosphate(2-) + D-erythrose 4-phosphate(2-) <=> D-glyceraldehyde 3-phosphate + beta-D-fructofuranose 6-phosphate(2-)  (intracellular)
   Genes: S70_06610

9. D-glyceraldehyde-3-phosphate:NADP+ oxidoreductase (phosphorylating) (MNXR2550_i), EC 1.2.1.13, 1.2.1.59
   H(+) + 3-phosphonato-D-glyceroyl phosphate(4-) + NADPH <=> NADP(+) + D-glyceraldehyde 3-phosphate + phosphate  (intracellular)
   Genes: S70_00740

10. (S)-Malate:NADP+ oxidoreductase(oxaloacetate-decarboxylating) (MNXR3471_i), EC 1.1.1.38, 1.1.1.39, 1.1.1.40, 4.1.1.3
   CO(2) + pyruvate + NADPH <=> NADP(+) + (S)-malate  (intracellular)
   Genes: S70_01070

11. (S)-malate:NAD+ oxidoreductase (MNXR3464_i), EC 1.1.1.299, 1.1.1.37, 1.1.1.38
   H(+) + NADH(2-) + oxaloacetate <=> NAD(+) + (S)-malate  (intracellular)
   Genes: S70_12080

12. (S)-malate:NAD+ oxidoreductase (decarboxylating) (MNXR3470_i), EC 1.1.1.38, 1.1.1.39, 1.1.1.40, 4.1.1.3
   NAD(+) + (S)-malate <=> NADH(2-) + CO(2) + pyruvate  (intracellular)
   Genes: S70_16175 or S70_01070

13. ATP:oxaloacetate carboxy-lyase (transphosphorylating;phosphoenolpyruvate-forming) (MNXR4383_i), EC 4.1.1.49
   CO(2) + ADP + phosphoenolpyruvate <=> ATP + oxaloacetate  (intracellular)
   Genes: S70_10030 or S70_11215

14. L-Aspartate:2-oxoglutarate aminotransferase (MNXR32641_i), EC 2.6.1.1
   oxaloacetate + L-glutamate <=> 2-oxoglutarate + L-aspartate(1-)  (intracellular)
   Genes: S70_17215 or S70_02410

15. L-Alanine:2-oxoglutarate aminotransferase (MNXR32635_i), EC 2.6.1.2
   pyruvate + L-glutamate <=> 2-oxoglutarate + L-alanine zwitterion  (intracellular)
   Genes: S70_02410 or S70_17215

16. phosphate:oxaloacetate carboxy-lyase (adding phosphate;phosphoenolpyruvate-forming) (MNXR4381_i), EC 4.1.1.31
   H(+) + oxaloacetate + phosphate <=> CO(2) + H2O + phosphoenolpyruvate  (intracellular)
   Genes: S70_11215 or S70_10030

17. (S)-malate:NADP+ oxidoreductase (MNXR3468_i), EC 1.1.1.299, 1.1.1.82
   H(+) + oxaloacetate + NADPH <=> NADP(+) + (S)-malate  (intracellular)
   Genes: S70_12080

18. D-Fructose-1,6-bisphosphate 1-phosphohydrolase (MNXR39683_i), EC 3.1.3.11
   H2O + D-fructofuranose 1,6-bisphosphate(4-) <=> beta-D-fructofuranose 6-phosphate(2-) + phosphate  (intracellular)
   Genes: S70_12060 or S70_18600 or S70_11025

19. Sedoheptulose 1,7-bisphosphate D-glyceraldehyde-3-phosphate-lyase (MNXR2186_i), EC 4.1.2.-, 4.1.2.13
   D-erythrose 4-phosphate(2-) + glycerone phosphate <=> sedoheptulose 1,7-bisphosphate(4-)  (intracellular)
   Genes: S70_01295 or S70_06595

20. ATP:3-phospho-D-glycerate 1-phosphotransferase (MNXR4189_i), EC 2.7.2.3
   3-phosphonato-D-glyceroyl phosphate(4-) + ADP <=> 3-phospho-D-glycerate + ATP  (intracellular)
   Genes: S70_06600

Genes: S70_01295, S70_06595, S70_00740, S70_11055, S70_12060, S70_18600, S70_11025, S70_06600, S70_10030, S70_11215, S70_12080, S70_06610, S70_03645, S70_13245, S70_10100, S70_17215, S70_02410, S70_16175, S70_01070, S70_08760